One subsystem of AGORA2 Enterococcus faecalis B2207, a genome-scale metabolic model of Enterococcus faecalis B2207, version 2.01: 12 reactions and 6 genes.

1. 1-deoxy-D-xylulose 5-phosphate synthase, EC 4.1.3.37
   Glyceraldehyde 3-phosphate + H+ + Pyruvate → CO2 + 1-deoxy-D-xylulose 5-phosphate  (cytosol)

2. 1-deoxy-D-xylulose reductoisomerase, EC 1.1.1.267
   1-deoxy-D-xylulose 5-phosphate + H+ + NADPH → 2-C-methyl-D-erythritol 4-phosphate + NADP+  (cytosol)

3. 2-C-methyl-D-erythritol 4-phosphate cytidylyltransferase, EC 2.7.7.60
   2-C-methyl-D-erythritol 4-phosphate + CTP + H+ → 4-(cytidine 5-diphospho)-2-C-methyl-D-erythritol + Diphosphate  (cytosol)
   Genes: S9Q_RS12620

4. 4-(cytidine 5-diphospho)-2-C-methyl-D-erythritol kinase, EC 2.7.1.148
   4-(cytidine 5-diphospho)-2-C-methyl-D-erythritol + ATP → 2-phospho-4-(cytidine 5-diphospho)-2-C-methyl-D-erythritol + ADP + H+  (cytosol)
   Genes: S9Q_RS03830

5. 2-C-methyl-D-erythritol 2,4-cyclodiphosphate synthase, EC 4.6.1.12
   2-phospho-4-(cytidine 5-diphospho)-2-C-methyl-D-erythritol → 2-C-methyl-D-erythritol 2,4-cyclodiphosphate + CMP  (cytosol)
   Genes: S9Q_RS03785

6. 2C-methyl-D-erythritol 2,4 cyclodiphosphate dehydratase, EC 1.17.7.1
   2-C-methyl-D-erythritol 2,4-cyclodiphosphate + NADH → 1-hydroxy-2-methyl-2-(E)-butenyl 4-diphosphate + H2O + NAD+  (cytosol)

7. 1-hydroxy-2-methyl-2-(E)-butenyl 4-diphosphate reductase (dmpp), EC 1.17.1.2
   1-hydroxy-2-methyl-2-(E)-butenyl 4-diphosphate + H+ + NADH → Dimethylallyl diphosphate + H2O + NAD+  (cytosol)

8. geranylgeranyltranstransferase, EC 2.5.1.81
   2-trans,6-trans,10-trans-geranylgeranyl diphosphate(3-) + Isopentenyl diphosphate → all-trans-Pentaprenyl diphosphate + Diphosphate  (cytosol)
   Genes: (S9Q_RS12365 or S9Q_RS17045) or S9Q_RS17040

9. trans-pentaprenyltranstransferase, EC 2.5.1.90
   Isopentenyl diphosphate + all-trans-Pentaprenyl diphosphate → all-trans-Hexaprenyl diphosphate + Diphosphate  (cytosol)
   Genes: (S9Q_RS17045 or S9Q_RS12365) or S9Q_RS17040

10. trans-hexaprenyltranstransferase, EC 2.5.1.30
   all-trans-Hexaprenyl diphosphate + Isopentenyl diphosphate → all-trans-Heptaprenyl diphosphate + Diphosphate  (cytosol)
   Genes: S9Q_RS17040 and (S9Q_RS17045 or S9Q_RS12365)

11. all-trans-Heptaprenyltransferase, EC 2.5.1.90
   all-trans-Heptaprenyl diphosphate + Isopentenyl diphosphate → all-trans-Octaprenyl diphosphate + Diphosphate  (cytosol)

12. prenyl transferase, EC 2.5.1.30
   Farnesyl diphosphate + 4 Isopentenyl diphosphate → all-trans-Heptaprenyl diphosphate + 4 Diphosphate  (cytosol)

Genes: S9Q_RS03830, S9Q_RS12365, S9Q_RS17045, S9Q_RS17040, S9Q_RS03785, S9Q_RS12620

Subsystem: Terpenoid backbone biosynthesis